superpathwayofglyoxylatecycle in an organism or community that the file does not name
Subsystem of PlantCoreMetabolism v2.0.0 (ljs1002/A-role-for-fermentation-in-aerobic-conditions-as-revealed-by-computational-analysis), a genome-scale metabolic model of an organism or community that the file does not name. It holds 9 reactions.

- H2O + Fumarate ⇌ L-Malate in the cytoplasm. FUMHYDR-RXN:Fumarate hydratase (EC 4.2.1.2), no gene assigned.
- L-Malate + NAD ⇌ OXALACETIC_ACID + H+ + NADH in the cytoplasm. MALATE-DEH-RXN:Malate dehydrogenase (EC 1.1.1.37), no gene assigned.
- 0.35 aATP + 0.15 H+ + OXALACETIC_ACID + 0.65 ATP → 0.5 ADP + 0.5 aADP + PHOSPHO-ENOL-PYRUVATE + CARBON-DIOXIDE in the cytoplasm. PEPCARBOXYKIN-RXN:Phosphoenolpyruvate carboxykinase (ATP) (EC 4.1.1.49), no gene assigned.
- Succinate [mitochondrion] + UBIQUINONE [mitochondrion innermembrane interacting with cristal space] → UBIQUINOL [mitochondrion innermembrane interacting with cristal space] + Fumarate [mitochondrion]. SUCCINATE-DEHYDROGENASE-UBIQUINONE-RXN:Succinate dehydrogenase (ubiquinone) (EC 1.3.5.1), no gene assigned.
- H2O + Fumarate ⇌ L-Malate in the mitochondrion. FUMHYDR-RXN:Fumarate hydratase (EC 4.2.1.2), no gene assigned.
- L-Malate + NAD ⇌ H+ + NADH + OXALACETIC_ACID in the mitochondrion. MALATE-DEH-RXN:Malate dehydrogenase (EC 1.1.1.37), no gene assigned.
- NAD + L-Malate ⇌ NADH + H+ + OXALACETIC_ACID in the plastid. MALATE-DEH-RXN:Malate dehydrogenase (EC 1.1.1.37), no gene assigned.
- L-Malate + NAD ⇌ OXALACETIC_ACID + NADH + H+ in the peroxisome. MALATE-DEH-RXN:Malate dehydrogenase (EC 1.1.1.37), no gene assigned.
- UBIQUINONE [mitochondrion innermembrane interacting with inter membrane space] + Succinate [mitochondrion] → Fumarate [mitochondrion] + UBIQUINOL [mitochondrion innermembrane interacting with inter membrane space]. SUCCINATE-DEHYDROGENASE-UBIQUINONE-RXN:Succinate dehydrogenase (ubiquinone) (EC 1.3.5.1), no gene assigned.